Glutathione metabolism in Prevotella disiens (metagenomic species pangenome msp_1412)
Subsystem of Gut microbiome atlas model msp_1412, a genome-scale metabolic model of Prevotella disiens (metagenomic species pangenome msp_1412). It holds 5 reactions.
The model file names no subsystems; reactions are grouped by the subsystem or pathway that their identifiers have in BiGG, VMH, KEGG or MetaCyc, so a group may be only a fragment of its pathway.

- H2O2 + 2 GSH -> 2 H2O + Oxidized glutathione in the cytosol. Glutathione:hydrogen-peroxide oxidoreductase (EC 1.11.1.9), no gene assigned.
- H2O + GSH <-> L-Glutamate + Cys-Gly in the cytosol. glutathione hydralase (periplasmic) (EC 2.3.2.2, 3.4.11.4), no gene assigned.
- H2O + Cys-Gly <-> Glycine + L-Cysteine in the cytosol. membrane alanyl aminopeptidase (EC 3.4.11.2, 3.4.11.1, 3.4.11.23, 3.4.13.3), no gene assigned.
- H2O + 2'-Deoxyribonucleoside diphosphate + Tryparedoxin disulfide -> 2 H+ + Ribonucleoside diphosphate + Tryparedoxin in the cytosol. 2'-deoxyribonucleoside-diphosphate:tryparedoxin-disulfide (EC 1.17.4.1), no gene assigned.
- TSH + Ribonucleoside diphosphate -> H2O + TSST + 2'-Deoxyribonucleoside diphosphate in the cytosol. 2'-deoxyribonucleoside-diphosphate:trypanothione-disulfide (EC 1.17.4.1), no gene assigned.